AGORA2 Staphylococcus aureus A5937: Nucleotide interconversion
Organism: Staphylococcus aureus A5937
67 reactions and 30 genes.

1. 2,3-Cyclic UMP 3-nucleotidohydrolase, EC 3.1.4.16
   2,3-cyclic UMP(1-) + H2O → 3-UMP(2-) + H+  (cytosol)
   Genes: SAFG_RS14945 or SAFG_RS18305
   MetaNetX MNXR34

2. 2,3-Cyclic CMP 3-nucleotidohydrolase, EC 3.1.4.16
   2,3-Cyclic CMP + H2O → 3-cmp + H+  (cytosol)
   Genes: SAFG_RS18305 or SAFG_RS14945
   MetaNetX MNXR35

3. 2,3-Cyclic AMP 3-nucleotidohydrolase, EC 3.1.4.16
   2,3-Cyclic AMP + H2O → 3-AMP(2-) + H+  (cytosol)
   Genes: SAFG_RS14945 or SAFG_RS18305
   MetaNetX MNXR36

4. 2,3-Cyclic GMP 3-nucleotidohydrolase, EC 3.1.4.16
   2,3-Cyclic GMP + H2O → 3-GMP + H+  (cytosol)
   Genes: SAFG_RS18305 or SAFG_RS14945
   MetaNetX MNXR37

5. Adenylate Kinase, EC 2.7.4.3
   AMP + ATP ⇌ 2 ADP  (cytosol)
   Genes: 553565.3.2181_17.peg
   Rhea 12976; KEGG R00127; MetaNetX MNXR95450

6. adenylate kinase (Inorganic triphosphate), EC 2.7.4.3
   AMP + triphosphate(5-) ⇌ ADP + Diphosphate  (cytosol)
   Genes: SAFG_RS16840
   MetaNetX MNXR480

7. Adentylate Kinase (GTP), EC 2.7.4.10, 2.7.4.4
   AMP + GTP ⇌ ADP + GDP  (cytosol)
   Genes: 553565.3.2181_17.peg
   MetaNetX MNXR95452

8. Adenylate Cyclase, EC 4.6.1.1
   ATP → 3,5-cyclic AMP(1-) + Diphosphate  (cytosol)
   Genes: SAFG_RS15045 or SAFG_RS15045
   Rhea 15392; KEGG R00089; MetaNetX MNXR95444

9. ADPribose Diphosphatase, EC 3.6.1.13
   ADPribose + H2O → AMP + 2 H+ + alpha-D-Ribose 5-phosphate  (cytosol)
   Genes: SAFG_RS11355
   MetaNetX MNXR95480

10. 3, 5-Bisphosphate Nucleotidase, EC 3.1.3.7, 3.1.3.97
   H2O + adenosine 3,5-bismonophosphate(4-) → AMP + phosphate  (cytosol)
   Rhea 10043; KEGG R00188; MetaNetX MNXR96321

11. ATPcytidine 5-Phosphotransferase, EC 2.7.1.213, 2.7.1.48
   ATP + Cytidine → ADP + CMP + H+  (cytosol)
   Genes: SAFG_RS08000
   Rhea 24677; KEGG R00513; MetaNetX MNXR97041

12. cytidine kinase (GTP), EC 2.7.1.213, 2.7.1.48
   Cytidine + GTP → CMP + GDP + H+  (cytosol)
   Genes: SAFG_RS08000
   Rhea 28165; KEGG R00517; MetaNetX MNXR97042

13. Cytidylate Kinase (CMP), EC 2.7.4.14, 2.7.4.25
   ATP + CMP ⇌ ADP + CDP  (cytosol)
   Genes: SAFG_RS12750
   Rhea 11603; KEGG R00512; MetaNetX MNXR97047

14. adenylate kinase (CTP)
   AMP + CTP ⇌ ADP + CDP  (cytosol)
   Genes: 553565.3.2181_17.peg

15. Nucleoside-Diphosphate Kinase (ATP:CDP), EC 2.7.4.6
   ATP + CDP ⇌ ADP + CTP  (cytosol)
   Genes: SAFG_RS12790
   Rhea 25240; KEGG R00570; MetaNetX MNXR101936

16. ribonucleoside-triphosphate reductase (CTP), EC 1.17.4.2
   CTP + Reduced thioredoxin → dCTP + H2O + Oxidized thioredoxin  (cytosol)
   Genes: SAFG_RS08170
   KEGG R02022; MetaNetX MNXR104076

17. adenylate kinase (dCTP)
   AMP + dCTP ⇌ ADP + dCDP  (cytosol)
   Genes: 553565.3.2181_17.peg

18. Cytidylate Kinase (dCMP), EC 2.7.4.13, 2.7.4.14, 2.7.4.25
   ATP + dCMP ⇌ ADP + dCDP  (cytosol)
   Genes: SAFG_RS12750
   Rhea 25097; KEGG R01665; MetaNetX MNXR97053

19. Nucleoside-Diphosphate Kinase (ATP:dCDP), EC 2.7.4.6
   ATP + dCDP ⇌ ADP + dCTP  (cytosol)
   Genes: SAFG_RS12790
   Rhea 27681; KEGG R02326; MetaNetX MNXR101939

20. Ribonucleoside-Diphosphate Reductase (CDP), EC 1.17.4.1
   CDP + Reduced thioredoxin → dCDP + H2O + Oxidized thioredoxin  (cytosol)
   Genes: SAFG_RS10120 and SAFG_RS10130 and SAFG_RS10125
   KEGG R02024; MetaNetX MNXR104064

21. Deoxyuridine Kinase (ATP:Deoxyuridine), EC 2.7.1.145, 2.7.1.21
   ATP + Deoxyuridine → ADP + dUMP + H+  (cytosol)
   Genes: SAFG_RS07185
   Rhea 28209; KEGG R02099; MetaNetX MNXR97817

22. Thymidylate Synthase, EC 2.1.1.45
   dUMP + 5,10-Methylenetetrahydrofolate → 7,8-Dihydrofolate + dTMP  (cytosol)
   Genes: 553565.3.1367_20.peg
   KEGG R02101; MetaNetX MNXR104889

23. DTMP Kinase, EC 2.7.4.12, 2.7.4.13, 2.7.4.9
   ATP + dTMP → ADP + dTDP  (cytosol)
   Genes: SAFG_RS09070
   Rhea 13520; KEGG R02094; MetaNetX MNXR97804

24. adenylate kinase (dTTP)
   AMP + dTTP ⇌ ADP + dTDP  (cytosol)
   Genes: 553565.3.2181_17.peg

25. Nucleoside-Diphosphate Kinase (ATP:dTDP), EC 2.7.4.6
   ATP + dTDP ⇌ ADP + dTTP  (cytosol)
   Genes: SAFG_RS12790
   Rhea 27685; KEGG R02093; MetaNetX MNXR101937

26. Deoxyuridine Phosphorylase, EC 2.4.2.1, 2.4.2.2, 2.4.2.3, 2.4.2.4
   Deoxyuridine + phosphate ⇌ 2-Deoxy-D-ribose 1-phosphate + uracil  (cytosol)
   Genes: (SAFG_RS18260 or SAFG_RS07280) or SAFG_RS07270
   Rhea 22827; KEGG R02484; MetaNetX MNXR97818

27. Inosine hydrolase, EC 3.2.2.8
   H2O + Inosine → Hypoxanthine + D-ribose  (cytosol)
   Genes: SAFG_RS18785
   MetaNetX MNXR69281

28. Nucleoside-Diphosphate Kinase (ATP:GDP), EC 2.7.4.6
   ATP + GDP ⇌ ADP + GTP  (cytosol)
   Genes: SAFG_RS12790
   Rhea 27689; KEGG R00330; MetaNetX MNXR96119

29. Nucleoside-Diphosphate Kinase (ATP:UDP), EC 2.7.4.6
   ATP + UDP ⇌ ADP + UTP  (cytosol)
   Genes: 553565.3.1321_16.peg
   Rhea 25101; KEGG R00156; MetaNetX MNXR101935

30. CTP Synthase (NH3), EC 6.3.4.2
   ATP + Ammonium + UTP → ADP + CTP + 2 H+ + phosphate  (cytosol)
   Genes: SAFG_RS07225
   Rhea 16600; KEGG R00571; MetaNetX MNXR96944

31. UTPcytidine 5-phosphotransferase, EC 2.7.1.48
   Cytidine + UTP → CMP + H+ + UDP  (cytosol)
   Genes: SAFG_RS08000
   MetaNetX MNXR73672

32. ribonucleoside-triphosphate reductase (UTP), EC 1.17.4.2
   Reduced thioredoxin + UTP → dUTP + H2O + Oxidized thioredoxin  (cytosol)
   Genes: SAFG_RS08170
   KEGG R02023; MetaNetX MNXR104079

33. adenylate kinase (dUTP)
   AMP + dUTP ⇌ ADP + dUDP  (cytosol)
   Genes: 553565.3.2181_17.peg

34. Nucleoside-Diphosphate Kinase (ATP:dUDP), EC 2.7.4.6
   ATP + dUDP ⇌ ADP + dUTP  (cytosol)
   Genes: SAFG_RS12790
   Rhea 28585; KEGG R02331; MetaNetX MNXR101938

35. Uridine triphosphate:AMP phosphotransferase, EC 2.7.4.10
   AMP + UTP ⇌ ADP + UDP  (cytosol)
   Genes: 553565.3.2181_17.peg
   MetaNetX MNXR73615

36. 5-Nucleotidase (AMP), EC 3.1.3.5
   AMP + H2O → Adenosine + phosphate  (cytosol)
   Genes: SAFG_RS12085
   Rhea 29378; KEGG R00183; MetaNetX MNXR102037

37. Purine-Nucleoside Phosphorylase (Adenosine), EC 2.4.2.1
   Adenosine + phosphate ⇌ Adenine + alpha-D-Ribose 1-phosphate  (cytosol)
   Genes: SAFG_RS18260 or SAFG_RS07280
   Rhea 27645; KEGG R01561; MetaNetX MNXR103343

38. Purine-Nucleoside Phosphorylase (Xanthosine), EC 2.4.2.-, 2.4.2.1
   phosphate + xanthosine ⇌ alpha-D-Ribose 1-phosphate + Xanthine  (cytosol)
   Genes: SAFG_RS18260 or SAFG_RS07280
   Rhea 27641; KEGG R02297; MetaNetX MNXR103349

39. Ribonucleoside-Diphosphate Reductase (ADP), EC 1.17.4.1
   ADP + Reduced thioredoxin → dADP + H2O + Oxidized thioredoxin  (cytosol)
   Genes: SAFG_RS10130 and SAFG_RS10120 and SAFG_RS10125
   KEGG R02017; MetaNetX MNXR104060

40. adenylate kinase (dATP)
   AMP + dATP ⇌ ADP + dADP  (cytosol)
   Genes: 553565.3.2181_17.peg

41. guanylate kinase (GMPdATP), EC 2.7.4.8
   dATP + GMP ⇌ dADP + GDP  (cytosol)
   Genes: SAFG_RS14050
   MetaNetX MNXR69139

42. Nucleoside-Diphosphate Kinase (ATP:dADP), EC 2.7.4.6
   ATP + dADP ⇌ ADP + dATP  (cytosol)
   Genes: SAFG_RS12790
   Rhea 27677; KEGG R01137; MetaNetX MNXR101940

43. ATP:AMP Phosphotransferase Ec:2.7.4.11
   ATP + dAMP(2-) ⇌ ADP + dADP  (cytosol)
   Genes: SAFG_RS16840
   MetaNetX MNXR68634

44. Ribonucleoside-Diphosphate Reductase (GDP), EC 1.17.4.1
   GDP + Reduced thioredoxin → dGDP + H2O + Oxidized thioredoxin  (cytosol)
   Genes: SAFG_RS10125 and SAFG_RS10120 and SAFG_RS10130
   KEGG R02019; MetaNetX MNXR104062

45. adenylate kinase (dGTP)
   AMP + dGTP ⇌ ADP + dGDP  (cytosol)
   Genes: 553565.3.2181_17.peg

46. Deoxyguanylate Kinase (dGMP:ATP), EC 2.7.4.12, 2.7.4.13, 2.7.4.8
   ATP + dGMP ⇌ ADP + dGDP  (cytosol)
   Genes: SAFG_RS14050
   Rhea 12700; KEGG R02090; MetaNetX MNXR97320

47. Nucleoside-Diphosphate Kinase (ATP:dGDP), EC 2.7.4.6
   ATP + dGDP ⇌ ADP + dGTP  (cytosol)
   Genes: SAFG_RS12790
   Rhea 27693; KEGG R01857; MetaNetX MNXR96118

48. Ribonucleoside-Diphosphate Reductase (UDP), EC 1.17.4.1
   Reduced thioredoxin + UDP → dUDP + H2O + Oxidized thioredoxin  (cytosol)
   Genes: SAFG_RS10125 and SAFG_RS10130 and SAFG_RS10120
   KEGG R02018; MetaNetX MNXR104066

49. ribonucleoside-triphosphate reductase (ATP), EC 1.17.4.2
   ATP + Reduced thioredoxin → dATP + H2O + Oxidized thioredoxin  (cytosol)
   Genes: SAFG_RS08170
   KEGG R02014; MetaNetX MNXR104070

50. ribonucleoside-triphosphate reductase (GTP), EC 1.17.4.2
   GTP + Reduced thioredoxin → dGTP + H2O + Oxidized thioredoxin  (cytosol)
   Genes: SAFG_RS08170
   KEGG R02020; MetaNetX MNXR104073

51. Thymidine Kinase (ATP:Thymidine), EC 2.7.1.145, 2.7.1.21
   ATP + Thymidine → ADP + dTMP + H+  (cytosol)
   Genes: SAFG_RS07185
   KEGG R01567; MetaNetX MNXR104885

52. uridylate kinase (UMP), EC 2.7.4.22
   ATP + UMP → ADP + UDP  (cytosol)

53. Adenylosuccinate Synthase, EC 6.3.4.4
   L-aspartate + GTP + IMP → N6-(1,2-Dicarboxyethyl)-AMP + GDP + 2 H+ + phosphate  (cytosol)
   Genes: 553565.3.1159.peg
   Rhea 15756; KEGG R01135; MetaNetX MNXR95495

54. ITPcytidine 5-phosphotransferase, EC 2.7.4.14
   Cytidine + ITP(3-) → CMP + H+ + IDP(3-)  (cytosol)
   Genes: SAFG_RS12750
   MetaNetX MNXR73711

55. Nucleoside-Diphosphate Kinase (ATP:IDP), EC 2.7.4.6
   ATP + IDP(3-) ⇌ ADP + ITP(3-)  (cytosol)
   Genes: SAFG_RS12790
   Rhea 30350; KEGG R00722; MetaNetX MNXR101941

56. Deoxyadenosine Kinase, EC 2.7.1.145, 2.7.1.74, 2.7.1.76
   ATP + 2-deoxyadenosine → ADP + dAMP(2-) + H+  (cytosol)
   Genes: (SAFG_RS08870 or SAFG_RS08865) and (SAFG_RS08865 or SAFG_RS08870)
   Rhea 23455; KEGG R02089; MetaNetX MNXR97079

57. 5-Nucleotidase (dAMP), EC 3.1.3.5, 3.1.3.89
   dAMP(2-) + H2O → 2-deoxyadenosine + phosphate  (cytosol)
   Genes: SAFG_RS12085
   Rhea 29374; KEGG R02088; MetaNetX MNXR102036

58. Guanylate Kinase (GMP:ATP), EC 2.7.4.8
   ATP + GMP ⇌ ADP + GDP  (cytosol)
   Genes: SAFG_RS14050
   Rhea 20783; KEGG R00332; MetaNetX MNXR100144

59. GMP Reductase, EC 1.7.1.7
   GMP + 2 H+ + NADPH → IMP + NADP+ + Ammonium  (cytosol)
   Genes: 553565.3.1458.peg
   Rhea 17188; KEGG R01134; MetaNetX MNXR100382

60. IMP Dehydrogenase, EC 1.1.1.205
   H2O + IMP + NAD+ → H+ + NADH + Xanthosine 5-phosphate  (cytosol)
   Genes: 553565.3.2713_19.peg
   Rhea 11711; KEGG R01130; MetaNetX MNXR100830

61. GMP Synthase, EC 6.3.5.2
   ATP + L-glutamine + H2O + Xanthosine 5-phosphate → AMP + L-glutamate + GMP + 2 H+ + Diphosphate  (cytosol)
   Genes: 553565.3.2712_17.peg
   Rhea 11683; KEGG R01231; MetaNetX MNXR100384

62. 5-Nucleotidase (GMP), EC 3.1.3.5
   GMP + H2O → Guanosine + phosphate  (cytosol)
   Genes: SAFG_RS12085
   Rhea 27717; KEGG R01227; MetaNetX MNXR100381

63. Guanosine ribohydrolase, EC 3.2.2.1
   Guanosine + H2O → Guanine + D-ribose  (cytosol)
   Genes: SAFG_RS18785
   MetaNetX MNXR69180

64. 5-Nucleotidase (XMP), EC 3.1.3.5
   H2O + Xanthosine 5-phosphate → phosphate + xanthosine  (cytosol)
   Genes: SAFG_RS12085
   Rhea 28533; KEGG R02719; MetaNetX MNXR102029

65. Xanthosine hydrolase, EC 3.2.2.8
   H2O + xanthosine → D-ribose + Xanthine  (cytosol)
   Genes: SAFG_RS18785
   MetaNetX MNXR70077

66. 5-Nucleotidase (dGMP), EC 3.1.3.5, 3.1.3.89
   dGMP + H2O → Deoxyguanosine + phosphate  (cytosol)
   Genes: SAFG_RS12085
   Rhea 29382; KEGG R01968; MetaNetX MNXR102038

67. ATP:Deoxyguanosine 5-Phosphotransferase, EC 2.7.1.113
   ATP + Deoxyguanosine → ADP + dGMP + H+  (cytosol)
   Genes: (SAFG_RS08870 or SAFG_RS08865) and (SAFG_RS08870 or SAFG_RS08865)
   MetaNetX MNXR1527

Genes: SAFG_RS14945, SAFG_RS18305, 553565.3.2181_17.peg, SAFG_RS16840, SAFG_RS15045, SAFG_RS11355, 553565.3.1159.peg, SAFG_RS07225, SAFG_RS08000, SAFG_RS12750, SAFG_RS08870, SAFG_RS08865, SAFG_RS14050, SAFG_RS09070, SAFG_RS07185, SAFG_RS18260, SAFG_RS07280, SAFG_RS07270, 553565.3.1458.peg, 553565.3.2712_17.peg, SAFG_RS18785, 553565.3.2713_19.peg, SAFG_RS12790, 553565.3.1321_16.peg, SAFG_RS12085, SAFG_RS10130, SAFG_RS10120, SAFG_RS10125, SAFG_RS08170, 553565.3.1367_20.peg